yHMPu5000034710_Kluyveromyces_dobzhanskii (Yeast-Species-GEMs, models): Glyoxylate and dicarboxylate metabolism
Organism: The Consensus Genome-Scale Metabolic Model of Yeast
33 reactions and 28 genes.

reaction | equation | compartment | EC | gene rule | PMID
r_0103: acetyl-CoA C-acetyltransferase | 2 acetyl-CoA ⇌ acetoacetyl-CoA + CoA | cytoplasm | 2.3.1.9 | ERG10 [A0A0A8L6J9_9SACH] | -
r_0255: catalase | 2 hydrogen peroxide → 2 H2O + oxygen | cytoplasm | 1.11.1.6 | CTT1 [A0A0A8L4D5_9SACH] | -
r_0256: catalase | 2 hydrogen peroxide → 2 H2O + oxygen | peroxisome | 1.11.1.6 | CTA1 [A0A0A8L6D6_9SACH] | -
r_0303: citrate to cis-aconitate(3-), cytoplasmic | citrate ⇌ cis-aconitate + H2O | cytoplasm | 4.2.1.3 | ACO1 [YLR304C] | -
r_2305: cis-aconitate(3-) to isocitrate | cis-aconitate + H2O ⇌ isocitrate | cytoplasm | 4.2.1.3 | ACO1 [YLR304C] | -
r_0662: isocitrate lyase | isocitrate → glyoxylate + succinate | cytoplasm | 4.1.3.1, 4.1.3.30 | ICL1 [A0A0A8L1Z7_9SACH] | -
r_0156: alanine glyoxylate aminotransferase | glyoxylate + L-alanine → L-glycine + pyruvate | cytoplasm | 2.6.1.44 | AGX1 [A0A0A8LCD5_9SACH] | -
r_0502: glycine hydroxymethyltransferase | L-serine + THF ⇌ 5,10-methylenetetrahydrofolate + H2O + L-glycine | cytoplasm | 2.1.2.1 | SHM2 [YLR058C] | -
r_0716: malate synthase | acetyl-CoA + glyoxylate + H2O → (S)-malate + CoA + H+ | cytoplasm | 2.3.3.9 | DAL7 [YIR031C] or MLS1 [A0A0A8LBH9_9SACH] | -
r_0714: malate dehydrogenase, cytoplasmic | (S)-malate + NAD ⇌ H+ + NADH + oxaloacetate | cytoplasm | 1.1.1.37 | MDH2 [A0A0A8L6J8_9SACH] | -
r_0476: glutamine synthetase | ammonium + ATP + L-glutamate → ADP + H+ + L-glutamine + phosphate | cytoplasm | 6.3.1.2 | GLN1 [A0A0A8L8C8_9SACH] | -
r_0503: glycine hydroxymethyltransferase | L-serine + THF ⇌ 5,10-methylenetetrahydrofolate + H2O + L-glycine | mitochondrion | 2.1.2.1 | SHM1 [A0A0A8LAT4_9SACH] | -
r_0501: glycine cleavage system | L-glycine + NAD + THF → 5,10-methylenetetrahydrofolate + ammonium + CO2 + NADH | mitochondrion | 1.4.4.2, 1.8.1.4, 2.1.2.10 | GCV3 [A0A0A8L8C1_9SACH] and GCV1 [A0A0A8L2H2_9SACH] and LPD1 [A0A0A8L4J6_9SACH] and GCV2 [A0A0A8L6L8_9SACH] | -
r_0504: glycine-cleavage complex (lipoamide) | H+ + L-glycine + lipoamide → CO2 + S(8)-aminomethyldihydrolipoamide | mitochondrion | 1.4.4.2, 1.8.1.4, 2.1.2.10 | GCV3 [A0A0A8L8C1_9SACH] and GCV1 [A0A0A8L2H2_9SACH] and LPD1 [A0A0A8L4J6_9SACH] and GCV2 [A0A0A8L6L8_9SACH] | -
r_0509: glycine-cleavage system (lipoamide) | S(8)-aminomethyldihydrolipoamide + THF → 5,10-methylenetetrahydrofolate + ammonium + dihydrolipoamide | mitochondrion | 1.4.4.2, 1.8.1.4, 2.1.2.10 | GCV3 [A0A0A8L8C1_9SACH] and GCV1 [A0A0A8L2H2_9SACH] and LPD1 [A0A0A8L4J6_9SACH] and GCV2 [A0A0A8L6L8_9SACH] | -
r_0505: glycine-cleavage complex (lipoamide) | dihydrolipoamide + NAD → H+ + lipoamide + NADH | mitochondrion | 1.2.4.2, 1.4.4.2, 1.8.1.4, 2.1.2.10, 2.3.1.61 | (GCV3 [A0A0A8L8C1_9SACH] and GCV1 [A0A0A8L2H2_9SACH] and LPD1 [A0A0A8L4J6_9SACH] and GCV2 [A0A0A8L6L8_9SACH]) or (KGD2 [A0A0A8L705_9SACH] and LPD1 [A0A0A8L4J6_9SACH] and KGD1 [A0A0A8LBC2_9SACH]) | -
r_0832: oxoglutarate dehydrogenase (lipoamide) | 2-oxoglutarate + H+ + lipoamide → CO2 + S(8)-succinyldihydrolipoamide | mitochondrion | 1.2.4.2, 1.8.1.4, 2.3.1.61 | KGD2 [A0A0A8L705_9SACH] and LPD1 [A0A0A8L4J6_9SACH] and KGD1 [A0A0A8LBC2_9SACH] | -
r_0831: oxoglutarate dehydrogenase (dihydrolipoamide S-succinyltransferase) | CoA + S(8)-succinyldihydrolipoamide → dihydrolipoamide + succinyl-CoA | mitochondrion | 1.2.4.2, 1.8.1.4, 2.3.1.61 | KGD2 [A0A0A8L705_9SACH] and LPD1 [A0A0A8L4J6_9SACH] and KGD1 [A0A0A8LBC2_9SACH] | -
r_0506: glycine-cleavage complex (lipoylprotein) | H+ + L-glycine + lipoylprotein → CO2 + S(8)-aminomethyldihydrolipoylprotein | mitochondrion | 1.4.4.2, 1.8.1.4, 2.1.2.10 | GCV3 [A0A0A8L8C1_9SACH] and GCV1 [A0A0A8L2H2_9SACH] and LPD1 [A0A0A8L4J6_9SACH] and GCV2 [A0A0A8L6L8_9SACH] | -
r_0507: glycine-cleavage complex (lipoylprotein) | S(8)-aminomethyldihydrolipoylprotein + THF → 5,10-methylenetetrahydrofolate + ammonium + dihydrolipoylprotein | mitochondrion | 1.4.4.2, 1.8.1.4, 2.1.2.10 | GCV3 [A0A0A8L8C1_9SACH] and GCV1 [A0A0A8L2H2_9SACH] and LPD1 [A0A0A8L4J6_9SACH] and GCV2 [A0A0A8L6L8_9SACH] | -
r_0508: glycine-cleavage complex (lipoylprotein) | dihydrolipoylprotein + NAD → H+ + lipoylprotein + NADH | mitochondrion | 1.4.4.2, 1.8.1.4, 2.1.2.10 | GCV3 [A0A0A8L8C1_9SACH] and GCV1 [A0A0A8L2H2_9SACH] and LPD1 [A0A0A8L4J6_9SACH] and GCV2 [A0A0A8L6L8_9SACH] | -
r_0713: malate dehydrogenase | (S)-malate + NAD ⇌ H+ + NADH + oxaloacetate | mitochondrion | 1.1.1.37 | MDH1 [A0A0A8LDR8_9SACH] | -
r_0028: 2-methylcitrate synthase | H2O + oxaloacetate + propionyl-CoA → 2-methylcitrate + CoA + H+ | mitochondrion | 2.3.3.1 | CIT3 [A0A0A8L338_9SACH] | -
r_0300: citrate synthase | acetyl-CoA + H2O + oxaloacetate → citrate + CoA + H+ | mitochondrion | 2.3.3.1 | CIT1 [A0A0A8L982_9SACH] or CIT3 [A0A0A8L338_9SACH] | -
r_0302: citrate to cis-aconitate(3-) | citrate ⇌ cis-aconitate + H2O | mitochondrion | 4.2.1.3 | ACO1 [YLR304C] | -
r_0280: cis-aconitate(3-) to isocitrate | cis-aconitate + H2O ⇌ isocitrate | mitochondrion | 4.2.1.3 | ACO1 [YLR304C] | -
r_0717: malate synthase | acetyl-CoA + glyoxylate + H2O → (S)-malate + CoA + H+ | peroxisome | 2.3.3.9 | MLS1 [A0A0A8LBH9_9SACH] | -
r_0715: malate dehydrogenase, peroxisomal | (S)-malate + NAD ⇌ H+ + NADH + oxaloacetate | peroxisome | 1.1.1.37 | MDH3 [A0A0A8KZ26_9SACH] | -
r_0301: citrate synthase, peroxisomal | acetyl-CoA + H2O + oxaloacetate → citrate + CoA + H+ | peroxisome | 2.3.3.16 | CIT2 [YCR005C] | -
r_0734: methylisocitrate lyase | (2S,3R)-3-hydroxybutane-1,2,3-tricarboxylic acid → pyruvate + succinate | mitochondrion | 4.1.3.30 | ICL2 [A0A0A8L3D9_9SACH] | -
r_0961: pyruvate dehydrogenase | CoA + NAD + pyruvate → acetyl-CoA + CO2 + NADH | mitochondrion | 1.2.4.1, 1.8.1.4, 2.3.1.12 | PDB1 [A0A0A8LA70_9SACH] and PDA1 [A0A0A8LAE2_9SACH] and LPD1 [A0A0A8L4J6_9SACH] and PDX1 [A0A0A8L6W0_9SACH] and LAT1 [A0A0A8LBQ6_9SACH] | -
r_0104: acetyl-CoA C-acetyltransferase | 2 acetyl-CoA ⇌ acetoacetyl-CoA + CoA | mitochondrion | 2.3.1.9 | ERG10 [A0A0A8L6J9_9SACH] | -
r_1030: tetrahydrofolate aminomethyltransferase | 5,10-methenyl-THF + H2O → 5-formyltetrahydrofolic acid + H+ | mitochondrion | 1.4.4.2, 1.8.1.4, 2.1.2.10 | GCV3 [A0A0A8L8C1_9SACH] and GCV1 [A0A0A8L2H2_9SACH] and LPD1 [A0A0A8L4J6_9SACH] and GCV2 [A0A0A8L6L8_9SACH] | -

Genes: CIT3, ERG10, AGX1, CTT1, CTA1, ACO1, CIT1, CIT2, GLN1, GCV3, GCV1, LPD1, GCV2, SHM2, SHM1, KGD2, KGD1, ICL1, MDH1, MDH2, MDH3, DAL7, MLS1, ICL2, PDB1, PDA1, PDX1, LAT1